AGORA2 Pseudomonas putida S12: Purine synthesis
Organism: Pseudomonas putida S12
12 reactions and 10 genes.
Reactions are grouped by the subsystem they have in other AGORA2 strains.

reaction | equation | compartment | EC | gene rule | PMID
adenylsuccinate lyase | N6-(1,2-Dicarboxyethyl)-AMP ⇌ AMP + Fumarate | cytoplasm | 4.3.2.2 | RPPX_RS00410 | -
adenylosuccinate lyase | (S)-2-[5-Amino-1-(5-phospho-D-ribosyl)imidazole-4-carboxamido]succinate ⇌ 5-Amino-1-(5-Phospho-D-ribosyl)imidazole-4-carboxamide + Fumarate | cytoplasm | 4.3.2.2 | RPPX_RS00410 | -
Phosphoribosylaminoimidazolecarboxamide Formyltransferase | 10-Formyltetrahydrofolate + 5-Amino-1-(5-Phospho-D-ribosyl)imidazole-4-carboxamide ⇌ 5-Formamido-1-(5-phospho-D-ribosyl)imidazole-4-carboxamide + 5,6,7,8-Tetrahydrofolate | cytoplasm | 2.1.2.3 | 1215087.3.5707_12.peg | -
IMP Cyclohydrolase | H2O + IMP ⇌ 5-Formamido-1-(5-phospho-D-ribosyl)imidazole-4-carboxamide | cytoplasm | 2.1.2.3, 3.5.4.10 | 1215087.3.5707_12.peg | -
Glutamine Phosphoribosyldiphosphate Amidotransferase | L-glutamine + H2O + 5-Phospho-alpha-D-ribose 1-diphosphate → L-glutamate + Diphosphate + 5-Phospho-beta-D-ribosylamine | cytoplasm | 2.4.2.14 | 1215087.3.2189.peg | -
phosphoribosylglycinamide synthetase | ATP + Glycine + 5-Phospho-beta-D-ribosylamine → ADP + N1-(5-Phospho-D-ribosyl)glycinamide + H+ + phosphate | cytoplasm | 6.3.4.13 | 1215087.3.1127.peg | -
phosphoribosylglycinamide formyltransferase, irreversible | 10-Formyltetrahydrofolate + N1-(5-Phospho-D-ribosyl)glycinamide → N2-Formyl-N1-(5-phospho-D-ribosyl)glycinamide + H+ + 5,6,7,8-Tetrahydrofolate | cytoplasm | 2.1.2.2 | 1215087.3.518_3.peg | -
Phosphoribosylformylglycinamidine Synthase | ATP + N2-Formyl-N1-(5-phospho-D-ribosyl)glycinamide + L-glutamine + H2O → ADP + 2-(Formamido)-N1-(5-phospho-D-ribosyl)acetamidine + L-glutamate + H+ + phosphate | cytoplasm | 6.3.5.3 | 1215087.3.3464_5_6.peg or 1215087.3.3464_5_6.peg | -
phosphoribosylaminoimidazole synthase | ATP + 2-(Formamido)-N1-(5-phospho-D-ribosyl)acetamidine → ADP + 5-amino-1-(5-phospho-D-ribosyl)imidazole + 2 H+ + phosphate | cytoplasm | 6.3.3.1 | 1215087.3.519_8.peg | -
Phosphoribosylaminoimidazole carboxylase | 5-amino-1-(5-phospho-D-ribosyl)imidazole + ATP + Bicarbonate → 5-amino-1-(5-phospho-D-ribosyl)imidazole-4-carboxylate + ADP + H+ + phosphate | cytoplasm | 4.1.1.21 | 1215087.3.2486_9.peg | -
phosphoribosylaminoimidazolesuccinocarboxamide synthase | 5-amino-1-(5-phospho-D-ribosyl)imidazole-4-carboxylate + L-aspartate + ATP → (S)-2-[5-Amino-1-(5-phospho-D-ribosyl)imidazole-4-carboxamido]succinate + ADP + H+ + phosphate | cytoplasm | 6.3.2.6 | 1215087.3.3744_10.peg | -
GAR transformylase-T | ATP + Formate + N1-(5-Phospho-D-ribosyl)glycinamide → ADP + N2-Formyl-N1-(5-phospho-D-ribosyl)glycinamide + H+ + phosphate | cytoplasm | 2.1.2.- | RPPX_RS14995 | -